Nucleotides and nucleic acids in an organism or community that the file does not name
Subsystem of SRR9222310.asm1 (Gibbons-Lab/2021_microbiome_course_data), a genome-scale metabolic model of an organism or community that the file does not name. It holds 13 reactions and 6 genes.
The model file names no subsystems; reactions are grouped by the subsystem or pathway that their identifiers have in BiGG, VMH, KEGG or MetaCyc, so a group may be only a fragment of its pathway.

1. 3  nucleotidase  3  AMP (3NUCLE1), EC 3.1.3.6
   3 AMP + H2O <-> Adenosine + Phosphate  (cytosol)
   Genes: k141_47_33

2. 3  nucleotidase  3  UMP (3NUCLE2), EC 3.1.3.6
   3 UMP + H2O <-> Phosphate + Uridine  (cytosol)
   Genes: k141_47_33

3. 3  nucleotidase  3  cMP (3NUCLE3), EC 3.1.3.6
   3 CMP + H2O <-> Cytidine + Phosphate  (cytosol)
   Genes: k141_47_33

4. 3  nucleotidase  guanosine 3  phosphate (3NUCLE4), EC 3.1.3.6
   Guanosine 3 phosphate + H2O <-> Guanosine + Phosphate  (cytosol)
   Genes: k141_47_33

5. Deoxycytidine kinase (ADADir), EC 2.7.1.145, 2.7.1.213, 2.7.1.74
   ATP + Deoxycytidine -> ADP + DCMP + H+  (cytosol)
   Genes: k141_68_393

6. NAD kinase  GTP (NADK1), EC 2.7.1.23
   GTP + NAD+ -> GDP + H+ + NADP+  (cytosol)
   Genes: k141_33_106

7. NAD kinase  dATP (NADK2), EC 2.7.1.23
   DATP + NAD+ -> DADP + H+ + NADP+  (cytosol)
   Genes: k141_33_106

8. NAD kinase  dGTP (NADK3), EC 2.7.1.23
   DGTP + NAD+ -> DGDP + H+ + NADP+  (cytosol)
   Genes: k141_33_106

9. NAD kinase  dCTP (NADK4), EC 2.7.1.23
   DCTP + NAD+ -> DCDP + H+ + NADP+  (cytosol)
   Genes: k141_33_106

10. NAD kinase  dTTP (NADK5), EC 2.7.1.23
   DTTP + NAD+ -> DTDP + H+ + NADP+  (cytosol)
   Genes: k141_33_106

11. Phosphoribosylformylglycinamidine synthase (PRFGS_1), EC 6.3.5.3
   ATP + N2-Formyl-N1-(5-phospho-D-ribosyl)glycinamide + L-Glutamine + H2O -> ADP + 2-(Formamido)-N1-(5-phospho-D-ribosyl)acetamidine + L-Glutamate + 2 H+ + Phosphate  (cytosol)
   Genes: k141_10_10 or (k141_10_10 and k141_68_426)

12. Phosphoribosylaminoimidazole synthetase (PRAIS_1), EC 6.3.3.1
   ATP + 2-(Formamido)-N1-(5-phospho-D-ribosyl)acetamidine -> ADP + 5-amino-1-(5-phospho-D-ribosyl)imidazole + H+ + Phosphate  (cytosol)
   Genes: k141_10_12

13. Uricase (URIC), EC 1.7.3.3
   2 H2O + O2 + Urate -> Allantoin + CO2 + Hydrogen peroxide  (cytosol)

Genes: k141_47_33, k141_68_393, k141_33_106, k141_10_12, k141_10_10, k141_68_426